AUG15_reduced_model_CF_ZeLa_P2_Bio148 (LewisLabUCSD/iCHO3K): TRANSPORT, MITOCHONDRIAL (part 1 of 2)
Organism: an organism or community that the file does not name
282 reactions and 62 genes.

1. 3-methyl-2-oxobutanoate mitochondrial transport via proton symport
   H+ [cytosol] + 3-methyl-2-oxobutanoate [cytosol] ⇌ H+ [mitochondrion] + 3-methyl-2-oxobutanoate [mitochondrion]

2. 3-Methyl-2-oxopentanoate mitochondrial transport via proton symport
   H+ [cytosol] + (s)-3-methyl-2-oxopentanoate [cytosol] ⇌ H+ [mitochondrion] + (s)-3-methyl-2-oxopentanoate [mitochondrion]

3. 4-methyl-2-oxopentanoate mitochondrial transport via proton symport
   H+ [cytosol] + 4-methyl-2-oxopentanoate [cytosol] ⇌ H+ [mitochondrion] + 4-methyl-2-oxopentanoate [mitochondrion]

4. Transport of 5, 8, 11, 14, 17-Eicosapentenoic Acid, Mitochondrial
   H+ [cytosol] + 5,8,11,14,17-eicosapentenoic acid [mitochondrion] → H+ [mitochondrion] + 5,8,11,14,17-eicosapentenoic acid [cytosol]
   Genes: Ucp1

5. Acetoacetate mitochondrial transport via H+ symport
   H+ [cytosol] + acetoacetate [cytosol] ⇌ H+ [mitochondrion] + acetoacetate [mitochondrion]
   Genes: Slc16a1

6. acetaldehyde mitochondrial diffusion
   acetaldehyde [mitochondrion] ⇌ acetaldehyde [cytosol]

7. acetone mitochondrial transport via proton symport
   H+ [cytosol] + Acetone [cytosol] ⇌ H+ [mitochondrion] + Acetone [mitochondrion]
   Genes: Slc16a1

8. O-acetylcarnintine transport into mitochondria via diffusion
   o acetylcarnitine c9h17no4 [cytosol] → o acetylcarnitine c9h17no4 [mitochondrion]
   Genes: Slc25a20

9. Mitochondrial Carrier (Mc) Tcdb:2.A.29.8.3
   o acetylcarnitine c9h17no4 [cytosol] + l-carnitine [mitochondrion] ⇌ o acetylcarnitine c9h17no4 [mitochondrion] + l-carnitine [cytosol]
   Genes: Slc25a20

10. HMR 2603
   l-carnitine [cytosol] + Lauroylcarnitine [mitochondrion] ⇌ l-carnitine [mitochondrion] + Lauroylcarnitine [cytosol]
   Genes: Slc25a20

11. L-carnitine transport out of mitochondria via diffusion
   l-carnitine [mitochondrion] → l-carnitine [cytosol]
   Genes: Slc25a20

12. HMR_2606
   l-carnitine [cytosol] + tridecanoylcarnitine [mitochondrion] ⇌ l-carnitine [mitochondrion] + tridecanoylcarnitine [cytosol]
   Genes: Slc25a20

13. Carnitine O-Acetyltransferase
   CoA + Lauroylcarnitine ⇌ l-carnitine + dodecanoyl-coa (n-c12:0coa)  (mitochondrion)
   Genes: Crat or Cpt2

14. Carnitine O-Acetyltransferase
   CoA + tridecanoylcarnitine ⇌ l-carnitine + tridecanoyl coenzyme a  (mitochondrion)
   Genes: Crat or Cpt2

15. HMR 2609
   l-carnitine [cytosol] + tetradecanoylcarnitine [mitochondrion] ⇌ l-carnitine [mitochondrion] + tetradecanoylcarnitine [cytosol]
   Genes: Slc25a20

16. Carnitine O-Acetyltransferase
   2 H+ + l-carnitine + 9e-tetradecenoyl coenzyme a ⇌ CoA + tetradecanoylcarnitine  (mitochondrion)
   Genes: Crat or Cpt2

17. HMR_2616
   l-carnitine [cytosol] + tetradecenoylcarnitine(7) [mitochondrion] ⇌ l-carnitine [mitochondrion] + tetradecenoylcarnitine(7) [cytosol]
   Genes: Slc25a20

18. Carnitine O-Acetyltransferase
   l-carnitine + cis-7-tetradecenoyl-CoA ⇌ CoA + tetradecenoylcarnitine(7)  (mitochondrion)
   Genes: Crat or Cpt2

19. HMR 2621
   l-carnitine [cytosol] + tetradecenoylcarnitine(9) [mitochondrion] ⇌ l-carnitine [mitochondrion] + tetradecenoylcarnitine(9) [cytosol]
   Genes: Slc25a20

20. Carnitine O-Acetyltransferase
   l-carnitine + (5Z)-tetradecenoyl-CoA(4-) ⇌ CoA + tetradecenoylcarnitine(9)  (mitochondrion)
   Genes: Crat or Cpt2

21. HMR 2624
   l-carnitine [cytosol] + pendtadenoyl carnitine [mitochondrion] ⇌ l-carnitine [mitochondrion] + pendtadenoyl carnitine [cytosol]
   Genes: Slc25a20

22. HMR 2634
   l-carnitine [cytosol] + trans-hexadec-2-enoyl carnitine [mitochondrion] ⇌ l-carnitine [mitochondrion] + trans-hexadec-2-enoyl carnitine [cytosol]
   Genes: Slc25a20

23. Carnitine O-Acetyltransferase
   l-carnitine + 7z-hexadecenoyl coenzyme a ⇌ CoA + trans-hexadec-2-enoyl carnitine  (mitochondrion)
   Genes: Crat or Cpt2

24. HMR 2644
   l-carnitine [cytosol] + heptadecanoyl carnitine [mitochondrion] ⇌ l-carnitine [mitochondrion] + heptadecanoyl carnitine [cytosol]
   Genes: Slc25a20

25. HMR_2655
   l-carnitine [cytosol] + stearoylcarnitine [mitochondrion] ⇌ l-carnitine [mitochondrion] + stearoylcarnitine [cytosol]
   Genes: Slc25a20

26. Carnitine O-Acetyltransferase
   l-carnitine + 13z-octadecenoyl coenzyme a ⇌ CoA + octadecenoyl carnitine  (mitochondrion)
   Genes: Crat or Cpt2

27. Mitochondrial Carrier (Mc) Tcdb:2.A.29.8.3
   l-carnitine [mitochondrion] + octadecenoyl carnitine [cytosol] ⇌ l-carnitine [cytosol] + octadecenoyl carnitine [mitochondrion]
   Genes: Slc25a20

28. HMR 2661
   l-carnitine [cytosol] + Vaccenyl carnitine [mitochondrion] ⇌ l-carnitine [mitochondrion] + Vaccenyl carnitine [cytosol]
   Genes: Slc25a20

29. Carnitine O-Acetyltransferase
   CoA + Vaccenyl carnitine ⇌ l-carnitine + cis-vaccenoyl CoA  (mitochondrion)
   Genes: Crat or Cpt2

30. HMR 2667
   l-carnitine [mitochondrion] + elaidic carnitine [cytosol] ⇌ l-carnitine [cytosol] + elaidic carnitine [mitochondrion]
   Genes: Slc25a20

31. HMR 2670
   l-carnitine [cytosol] + octadecenoylcarnitine(11) [mitochondrion] ⇌ l-carnitine [mitochondrion] + octadecenoylcarnitine(11) [cytosol]
   Genes: Slc25a20

32. Carnitine O-Acetyltransferase
   l-carnitine + 9e-octadecenoic acid ⇌ CoA + elaidic carnitine  (mitochondrion)
   Genes: Crat or Cpt2

33. Carnitine O-Acetyltransferase
   l-carnitine + (7Z)-octadecenoyl-CoA ⇌ CoA + octadecenoylcarnitine(11)  (mitochondrion)
   Genes: Crat or Cpt2

34. HMR 2673
   l-carnitine [mitochondrion] + linoelaidyl carnitine [cytosol] ⇌ l-carnitine [cytosol] + linoelaidyl carnitine [mitochondrion]
   Genes: Slc25a20

35. HMR 2676
   l-carnitine [cytosol] + nonadecanoylcarnitine [mitochondrion] ⇌ l-carnitine [mitochondrion] + nonadecanoylcarnitine [cytosol]
   Genes: Slc25a20

36. Carnitine O-Acetyltransferase
   CoA + nonadecanoylcarnitine ⇌ l-carnitine + nonadecanoyl coenzyme a  (mitochondrion)
   Genes: Crat or Cpt2

37. HMR 2679
   l-carnitine [cytosol] + arachidyl carnitine [mitochondrion] ⇌ l-carnitine [mitochondrion] + arachidyl carnitine [cytosol]
   Genes: Slc25a20

38. HMR 2682
   l-carnitine [cytosol] + eicosenoylcarnitine(7) [mitochondrion] ⇌ l-carnitine [mitochondrion] + eicosenoylcarnitine(7) [cytosol]
   Genes: Slc25a20

39. Carnitine O-Acetyltransferase
   l-carnitine + 13z-eicosenoyl coenzyme a ⇌ CoA + eicosenoylcarnitine(7)  (mitochondrion)
   Genes: Crat or Cpt2

40. HMR 2685
   l-carnitine [cytosol] + eicosenoylcarnitine(9) [mitochondrion] ⇌ l-carnitine [mitochondrion] + eicosenoylcarnitine(9) [cytosol]
   Genes: Slc25a20

41. Carnitine O-Acetyltransferase
   l-carnitine + 11z-eicosenoyl coenzyme a ⇌ CoA + eicosenoylcarnitine(9)  (mitochondrion)
   Genes: Crat or Cpt2

42. HMR 2688
   l-carnitine [cytosol] + eicosenoylcarnitine(11) [mitochondrion] ⇌ l-carnitine [mitochondrion] + eicosenoylcarnitine(11) [cytosol]
   Genes: Slc25a20

43. Carnitine O-Acetyltransferase
   l-carnitine + 9z-eicosenoyl coenzyme a ⇌ CoA + eicosenoylcarnitine(11)  (mitochondrion)
   Genes: Crat or Cpt2

44. HMR 2691
   l-carnitine [mitochondrion] + 8z,11z-eicosadienoylcarnitine [cytosol] ⇌ l-carnitine [cytosol] + 8z,11z-eicosadienoylcarnitine [mitochondrion]
   Genes: Slc25a20

45. Carnitine O-Acetyltransferase
   l-carnitine + 8z,11z-eicosadienoyl coenzyme a ⇌ CoA + 8z,11z-eicosadienoylcarnitine  (mitochondrion)
   Genes: Crat or Cpt2

46. HMR 2695
   l-carnitine [mitochondrion] + 5z,8z,11z-eicosatrienoylcarnitine [cytosol] ⇌ l-carnitine [cytosol] + 5z,8z,11z-eicosatrienoylcarnitine [mitochondrion]
   Genes: Slc25a20

47. Carnitine O-Acetyltransferase
   l-carnitine + 5z,8z,11z-eicosatrienoyl coenzyme a ⇌ CoA + 5z,8z,11z-eicosatrienoylcarnitine  (mitochondrion)
   Genes: Crat or Cpt2

48. HMR 2700
   l-carnitine [cytosol] + heneicosanoylcarnitine [mitochondrion] ⇌ l-carnitine [mitochondrion] + heneicosanoylcarnitine [cytosol]
   Genes: Slc25a20

49. Carnitine O-Acetyltransferase
   CoA + heneicosanoylcarnitine ⇌ l-carnitine + heneicosanoyl coenzyme a  (mitochondrion)
   Genes: Crat or Cpt2

50. HMR 2703
   l-carnitine [cytosol] + docosanoylcarnitine [mitochondrion] ⇌ l-carnitine [mitochondrion] + docosanoylcarnitine [cytosol]
   Genes: Slc25a20

51. Carnitine O-Acetyltransferase
   CoA + docosanoylcarnitine ⇌ l-carnitine + docosanoyl coenzyme a  (mitochondrion)
   Genes: Crat or Cpt2

52. HMR 2706
   l-carnitine [cytosol] + docosenoylcarnitine [mitochondrion] ⇌ l-carnitine [mitochondrion] + docosenoylcarnitine [cytosol]
   Genes: Slc25a20

53. Carnitine O-Acetyltransferase
   l-carnitine + Docosenoyl-CoA ⇌ CoA + docosenoylcarnitine  (mitochondrion)
   Genes: Crat or Cpt2

54. HMR 2709
   l-carnitine [cytosol] + docosenoylcarnitine(11) [mitochondrion] ⇌ l-carnitine [mitochondrion] + docosenoylcarnitine(11) [cytosol]
   Genes: Slc25a20

55. Carnitine O-Acetyltransferase
   l-carnitine + 11z-docosenoyl coenzyme a ⇌ CoA + docosenoylcarnitine(11)  (mitochondrion)
   Genes: Crat or Cpt2

56. HMR 2712
   l-carnitine [cytosol] + octadecatrienoylcarnitine [mitochondrion] ⇌ l-carnitine [mitochondrion] + octadecatrienoylcarnitine [cytosol]
   Genes: Slc25a20

57. Carnitine O-Acetyltransferase
   CoA + octadecatrienoylcarnitine ⇌ l-carnitine + (9Z,12Z,15Z-Octadecatrienoyl) coenzyme A  (mitochondrion)
   Genes: Crat or Cpt2

58. HMR 2715
   l-carnitine [mitochondrion] + stearidonyl carnitine [cytosol] ⇌ l-carnitine [cytosol] + stearidonyl carnitine [mitochondrion]
   Genes: Slc25a20

59. HMR 2718
   l-carnitine [mitochondrion] + eicosatetranoyl carnitine [cytosol] ⇌ l-carnitine [cytosol] + eicosatetranoyl carnitine [mitochondrion]
   Genes: Slc25a20

60. HMR 2722
   l-carnitine [mitochondrion] + O-timnodonyl-L-carnitine [cytosol] ⇌ l-carnitine [cytosol] + O-timnodonyl-L-carnitine [mitochondrion]
   Genes: Slc25a20

61. HMR 2727
   l-carnitine [mitochondrion] + clupanodonyl carnitine [cytosol] ⇌ l-carnitine [cytosol] + clupanodonyl carnitine [mitochondrion]
   Genes: Slc25a20

62. HMR 2731
   l-carnitine [cytosol] + cervonyl carnitine [mitochondrion] ⇌ l-carnitine [mitochondrion] + cervonyl carnitine [cytosol]
   Genes: Slc25a20

63. HMR 2734
   l-carnitine [mitochondrion] + 11z,14z,17z-eicosatrienoylcarnitine [cytosol] ⇌ l-carnitine [cytosol] + 11z,14z,17z-eicosatrienoylcarnitine [mitochondrion]
   Genes: Slc25a20

64. Carnitine O-Acetyltransferase
   l-carnitine + 11z,14z,17z-eicosatrienoyl coenzyme a ⇌ CoA + 11z,14z,17z-eicosatrienoylcarnitine  (mitochondrion)
   Genes: Crat or Cpt2

65. HMR 2737
   l-carnitine [mitochondrion] + 13z,16z,19z-docosatrienoylcarnitine [cytosol] ⇌ l-carnitine [cytosol] + 13z,16z,19z-docosatrienoylcarnitine [mitochondrion]
   Genes: Slc25a20

66. Carnitine O-Acetyltransferase
   l-carnitine + 13z,16z,19z-docosatrienoyl coenzyme a ⇌ CoA + 13z,16z,19z-docosatrienoylcarnitine  (mitochondrion)
   Genes: Crat or Cpt2

67. HMR 2740
   l-carnitine [mitochondrion] + 10z,13z,16z,19z-docosatetraenoylcarnitine [cytosol] ⇌ l-carnitine [cytosol] + 10z,13z,16z,19z-docosatetraenoylcarnitine [mitochondrion]
   Genes: Slc25a20

68. Carnitine O-Acetyltransferase
   l-carnitine + 10z,13z,16z,19z-docosatetraenoyl coenzyme a ⇌ CoA + 10z,13z,16z,19z-docosatetraenoylcarnitine  (mitochondrion)
   Genes: Crat or Cpt2

69. HMR_2744
   l-carnitine [cytosol] + linoleyl carnitine [mitochondrion] ⇌ l-carnitine [mitochondrion] + linoleyl carnitine [cytosol]
   Genes: Slc25a20

70. HMR_2748
   l-carnitine [cytosol] + gamma-linolenyl carnitine [mitochondrion] ⇌ l-carnitine [mitochondrion] + gamma-linolenyl carnitine [cytosol]
   Genes: Slc25a20

71. HMR 2753
   l-carnitine [cytosol] + O-dihomo-gamma-linolenyl-L-carnitine [mitochondrion] ⇌ l-carnitine [mitochondrion] + O-dihomo-gamma-linolenyl-L-carnitine [cytosol]
   Genes: Slc25a20

72. HMR 2757
   l-carnitine [cytosol] + c20:4 carnitine [mitochondrion] ⇌ l-carnitine [mitochondrion] + c20:4 carnitine [cytosol]
   Genes: Slc25a20

73. HMR 2760
   l-carnitine [cytosol] + Docosa-4,7,10,13,16-pentaenoyl carnitine [mitochondrion] ⇌ l-carnitine [mitochondrion] + Docosa-4,7,10,13,16-pentaenoyl carnitine [cytosol]
   Genes: Slc25a20

74. HMR 2775
   l-carnitine [mitochondrion] + 10z,13z,16z-docosatrienoylcarnitine [cytosol] ⇌ l-carnitine [cytosol] + 10z,13z,16z-docosatrienoylcarnitine [mitochondrion]
   Genes: Slc25a20

75. Carnitine O-Acetyltransferase
   l-carnitine + 10z,13z,16z-docosatrienoyl coenzyme a ⇌ CoA + 10z,13z,16z-docosatrienoylcarnitine  (mitochondrion)
   Genes: Crat or Cpt2

76. carnitine/acyl carnitine translocase, peroxisome
   l-carnitine [cytosol] + c20:4 carnitine [peroxisome] → l-carnitine [peroxisome] + c20:4 carnitine [cytosol]

77. Mitochondrial Carrier (Mc) Tcdb:2.A.29.8.3
   l-carnitine [mitochondrion] + octanoyl carnitine [cytosol] ⇌ l-carnitine [cytosol] + octanoyl carnitine [mitochondrion]
   Genes: Slc25a20

78. Mitochondrial Carrier (Mc) Tcdb:2.A.29.8.3
   l-carnitine [mitochondrion] + L-Palmitoylcarnitine [cytosol] ⇌ l-carnitine [cytosol] + L-Palmitoylcarnitine [mitochondrion]
   Genes: Slc25a20

79. Mitochondrial Carrier (Mc) Tcdb:2.A.29.8.3
   l-carnitine [mitochondrion] + propionyl-carnitine [cytosol] ⇌ l-carnitine [cytosol] + propionyl-carnitine [mitochondrion]
   Genes: Slc25a20

80. Mitochondrial Carrier (Mc) Tcdb:2.A.29.8.3
   butyryl carnitine [cytosol] + l-carnitine [mitochondrion] ⇌ l-carnitine [cytosol] + butyryl carnitine [mitochondrion]
   Genes: Slc25a20

81. acetate mitochondrial transport via proton symport
   H+ [cytosol] + acetate [cytosol] ⇌ H+ [mitochondrion] + acetate [mitochondrion]
   Genes: Slc16a1

82. adenosine facilated transport in mitochondria
   adenosine [cytosol] ⇌ adenosine [mitochondrion]
   Genes: LOC100754792

83. diffusion of S-Adenosyl-L-homocysteine
   s-adenosyl-l-homocysteine [mitochondrion] ⇌ s-adenosyl-l-homocysteine [cytosol]

84. S-Adenosyl-L-methionine reversible transport, mitochondrial
   s-adenosyl-l-methionine [cytosol] + s-adenosyl-l-homocysteine [mitochondrion] ⇌ s-adenosyl-l-homocysteine [cytosol] + s-adenosyl-l-methionine [mitochondrion]
   Genes: Slc25a26

85. diffusion of S-Adenosyl-L-methionine
   s-adenosyl-l-methionine [cytosol] ⇌ s-adenosyl-l-methionine [mitochondrion]
   Genes: Slc25a26

86. L-asparagine transport, mitochondrial
   l-asparagine [cytosol] → l-asparagine [mitochondrion]

87. ADP/ATP transporter, mitochondrial, EC 2.7.4.6
   adp c10h12n5o10p2 [cytosol] + atp c10h12n5o13p3 [mitochondrion] → atp c10h12n5o13p3 [cytosol] + adp c10h12n5o10p2 [mitochondrion]
   Genes: Slc25a31 or Slc25a5 or Slc25a4 or Slc25a42 or LOC100761654

88. Butyrate mitochondrial transport via proton symport, reversible
   H+ [cytosol] + butyrate (n-c4:0) [cytosol] ⇌ H+ [mitochondrion] + butyrate (n-c4:0) [mitochondrion]
   Genes: Slc16a1

89. choline transport via diffusion (cytosol to mitochondria)
   H+ [mitochondrion] + choline c5h14no [cytosol] ⇌ H+ [cytosol] + choline c5h14no [mitochondrion]
   Genes: Slc44a1

90. cholesterol intracellular transport
   chsterol c [lysosome] ⇌ chsterol c [mitochondrion]
   Genes: Stard3

91. cholesterol intracellular transport
   chsterol c [endoplasmic reticulum] ⇌ chsterol c [mitochondrion]
   Genes: Stard3

92. cholesterol intracellular transport
   chsterol c [cytosol] ⇌ chsterol c [mitochondrion]
   Genes: Stard3

93. CTP diffusion in mitochondrion
   ctp c9h12n3o14p3 [cytosol] ⇌ ctp c9h12n3o14p3 [mitochondrion]
   Genes: Slc25a36

94. cytidine facilated transport in mitochondria
   cytidine [cytosol] ⇌ cytidine [mitochondrion]
   Genes: LOC100754792

95. diacylglycerol mitochondrion transport
   Diacylglycerol [cytosol] → Diacylglycerol [mitochondrion]
   Genes: LOC100765800 or LOC100766093

96. deoxycytidine facilated transport in mitochondria
   deoxycytidine [cytosol] ⇌ deoxycytidine [mitochondrion]
   Genes: LOC100754792

97. lipid, flip-flop intracellular transport
   all trans decaprenyl diphosphate [cytosol] ⇌ all trans decaprenyl diphosphate [mitochondrion]

98. deoyguanosine transport in mitochondria
   deoxyguanosine [cytosol] ⇌ deoxyguanosine [mitochondrion]

99. D-lactate transport, mitochondrial
   H+ [cytosol] + (r)-lactate [cytosol] ⇌ H+ [mitochondrion] + (r)-lactate [mitochondrion]
   Genes: Slc16a1

100. dATP transport via ADP antiport
   adp c10h12n5o10p2 [mitochondrion] + datp c10h12n5o12p3 [cytosol] → adp c10h12n5o10p2 [cytosol] + datp c10h12n5o12p3 [mitochondrion]
   Genes: Slc25a19

101. dATP transport via ATP antiport
   atp c10h12n5o13p3 [mitochondrion] + datp c10h12n5o12p3 [cytosol] → atp c10h12n5o13p3 [cytosol] + datp c10h12n5o12p3 [mitochondrion]
   Genes: Slc25a19

102. dUTP transport via ADP antiport
   adp c10h12n5o10p2 [mitochondrion] + dutp c9h11n2o14p3 [cytosol] → adp c10h12n5o10p2 [cytosol] + dutp c9h11n2o14p3 [mitochondrion]
   Genes: Slc25a19

103. dUTP transport via ATP antiport
   atp c10h12n5o13p3 [mitochondrion] + dutp c9h11n2o14p3 [cytosol] → atp c10h12n5o13p3 [cytosol] + dutp c9h11n2o14p3 [mitochondrion]
   Genes: Slc25a19

104. dTTP transport via ATP antiport
   atp c10h12n5o13p3 [mitochondrion] + dttp c10h13n2o14p3 [cytosol] → atp c10h12n5o13p3 [cytosol] + dttp c10h13n2o14p3 [mitochondrion]
   Genes: Slc25a19

105. dTTP transport via ADP antiport
   adp c10h12n5o10p2 [mitochondrion] + dttp c10h13n2o14p3 [cytosol] → adp c10h12n5o10p2 [cytosol] + dttp c10h13n2o14p3 [mitochondrion]
   Genes: Slc25a19

106. dCTP transport via ADP antiport
   adp c10h12n5o10p2 [mitochondrion] + dctp c9h12n3o13p3 [cytosol] → adp c10h12n5o10p2 [cytosol] + dctp c9h12n3o13p3 [mitochondrion]
   Genes: Slc25a19

107. dCTP transport via ATP antiport
   atp c10h12n5o13p3 [mitochondrion] + dctp c9h12n3o13p3 [cytosol] → atp c10h12n5o13p3 [cytosol] + dctp c9h12n3o13p3 [mitochondrion]
   Genes: Slc25a19

108. dGTP transport via ATP antiport
   atp c10h12n5o13p3 [mitochondrion] + dgtp c10h12n5o13p3 [cytosol] → atp c10h12n5o13p3 [cytosol] + dgtp c10h12n5o13p3 [mitochondrion]
   Genes: Slc25a19

109. dGTP transport via ADP antiport
   adp c10h12n5o10p2 [mitochondrion] + dgtp c10h12n5o13p3 [cytosol] → adp c10h12n5o10p2 [cytosol] + dgtp c10h12n5o13p3 [mitochondrion]
   Genes: Slc25a19

110. iron (II) transport
   H+ [cytosol] + iron (fe2+) [cytosol] → H+ [mitochondrion] + iron (fe2+) [mitochondrion]
   Genes: Slc25a37 or Slc25a28

111. formate mitochondrial transport
   formate [mitochondrion] ⇌ formate [cytosol]

112. Fumarate:sulfite antiport, mitochondrial
   fumarate [cytosol] + sulfite [mitochondrion] ⇌ sulfite [cytosol] + fumarate [mitochondrion]
   Genes: Slc25a10

113. Fumarate:sulfate antiport, mitochondrial
   fumarate [cytosol] + sulfate [mitochondrion] ⇌ sulfate [cytosol] + fumarate [mitochondrion]
   Genes: Slc25a10

114. fumarate transport, mitochondrial
   fumarate [cytosol] + phosphate [mitochondrion] ⇌ phosphate [cytosol] + fumarate [mitochondrion]
   Genes: Slc25a10

115. Fumarate:thiosulfate antiport, mitochondrial
   fumarate [cytosol] + thiosulfate [mitochondrion] ⇌ fumarate [mitochondrion] + thiosulfate [cytosol]
   Genes: Slc25a10

116. Dicarboxylate/tricarboxylate carrier (fum:succ), mitochondrial
   fumarate [cytosol] + succinate [mitochondrion] ⇌ succinate [cytosol] + fumarate [mitochondrion]
   Genes: Slc25a10

117. Dicarboxylate/tricarboxylate carrier (fum:mal-L), mitochondrial
   fumarate [cytosol] + (s)-malate(2-) [mitochondrion] ⇌ (s)-malate(2-) [cytosol] + fumarate [mitochondrion]
   Genes: Slc25a10

118. alpha-ketoglutarate/malate transporter
   2-oxoglutarate [mitochondrion] + (s)-malate(2-) [cytosol] ⇌ 2-oxoglutarate [cytosol] + (s)-malate(2-) [mitochondrion]
   Genes: Slc25a11 or Slc25a10

119. Mitochondrial Carrier (MC) TCDB:2.A.29.7.2
   2-oxoglutarate [cytosol] + cis-aconitate [mitochondrion] ⇌ 2-oxoglutarate [mitochondrion] + cis-aconitate [cytosol]
   Genes: Slc25a1

120. Mitochondrial Carrier (MC) TCDB:2.A.29.7.2
   cis-aconitate [cytosol] + citrate [mitochondrion] ⇌ citrate [cytosol] + cis-aconitate [mitochondrion]
   Genes: Slc25a1

121. Mitochondrial Carrier (MC) TCDB:2.A.29.7.2
   cis-aconitate [cytosol] + isocitrate [mitochondrion] ⇌ cis-aconitate [mitochondrion] + isocitrate [cytosol]
   Genes: Slc25a1

122. Mitochondrial Carrier (MC) TCDB:2.A.29.7.2
   cis-aconitate [mitochondrion] + (s)-malate(2-) [cytosol] ⇌ cis-aconitate [cytosol] + (s)-malate(2-) [mitochondrion]
   Genes: Slc25a1

123. Mitochondrial Carrier (MC) TCDB:2.A.29.7.2
   cis-aconitate [mitochondrion] + oxalate [cytosol] ⇌ cis-aconitate [cytosol] + oxalate [mitochondrion]
   Genes: Slc25a1

124. Mitochondrial Carrier (MC) TCDB:2.A.29.7.2
   cis-aconitate [mitochondrion] + phosphoenolpyruvate [cytosol] ⇌ cis-aconitate [cytosol] + phosphoenolpyruvate [mitochondrion]
   Genes: Slc25a1

125. Mitochondrial Carrier (MC) TCDB:2.A.29.7.2
   succinate [cytosol] + cis-aconitate [mitochondrion] ⇌ succinate [mitochondrion] + cis-aconitate [cytosol]
   Genes: Slc25a1

126. succinate transport, mitochondrial
   succinate [cytosol] + phosphate [mitochondrion] ⇌ phosphate [cytosol] + succinate [mitochondrion]
   Genes: Slc25a10

127. Dicarboxylate/tricarboxylate carrier (akg:succ), mitochondrial
   2-oxoglutarate [cytosol] + succinate [mitochondrion] ⇌ 2-oxoglutarate [mitochondrion] + succinate [cytosol]
   Genes: Slc25a10

128. Mitochondrial Carrier (MC) TCDB:2.A.29.7.2
   2-oxoglutarate [cytosol] + citrate [mitochondrion] ⇌ 2-oxoglutarate [mitochondrion] + citrate [cytosol]
   Genes: Slc25a1

129. Mitochondrial Carrier (MC) TCDB:2.A.29.7.2
   2-oxoglutarate [cytosol] + cis-aconitate(3-); (1z)-prop-1-ene-1,2,3-tricarboxylat [mitochondrion] ⇌ 2-oxoglutarate [mitochondrion] + cis-aconitate(3-); (1z)-prop-1-ene-1,2,3-tricarboxylat [cytosol]
   Genes: Slc25a1

130. Mitochondrial Carrier (MC) TCDB:2.A.29.7.2
   citrate [mitochondrion] + cis-aconitate(3-); (1z)-prop-1-ene-1,2,3-tricarboxylat [cytosol] ⇌ citrate [cytosol] + cis-aconitate(3-); (1z)-prop-1-ene-1,2,3-tricarboxylat [mitochondrion]
   Genes: Slc25a1

131. Mitochondrial Carrier (MC) TCDB:2.A.29.7.2
   succinate [cytosol] + cis-aconitate(3-); (1z)-prop-1-ene-1,2,3-tricarboxylat [mitochondrion] ⇌ succinate [mitochondrion] + cis-aconitate(3-); (1z)-prop-1-ene-1,2,3-tricarboxylat [cytosol]
   Genes: Slc25a1

132. Mitochondrial Carrier (MC) TCDB:2.A.29.7.2
   (s)-malate(2-) [cytosol] + cis-aconitate(3-); (1z)-prop-1-ene-1,2,3-tricarboxylat [mitochondrion] ⇌ (s)-malate(2-) [mitochondrion] + cis-aconitate(3-); (1z)-prop-1-ene-1,2,3-tricarboxylat [cytosol]
   Genes: Slc25a1

133. Mitochondrial Carrier (MC) TCDB:2.A.29.7.2
   oxalate [cytosol] + cis-aconitate(3-); (1z)-prop-1-ene-1,2,3-tricarboxylat [mitochondrion] ⇌ oxalate [mitochondrion] + cis-aconitate(3-); (1z)-prop-1-ene-1,2,3-tricarboxylat [cytosol]
   Genes: Slc25a1

134. Mitochondrial Carrier (MC) TCDB:2.A.29.7.2
   H+ [cytosol] + 2-oxoglutarate [mitochondrion] + cis-aconitate(3-); (1z)-prop-1-ene-1,2,3-tricarboxylat [cytosol] → H+ [mitochondrion] + 2-oxoglutarate [cytosol] + cis-aconitate(3-); (1z)-prop-1-ene-1,2,3-tricarboxylat [mitochondrion]
   Genes: Slc25a1

135. Mitochondrial Carrier (MC) TCDB:2.A.29.7.2
   phosphoenolpyruvate [cytosol] + cis-aconitate(3-); (1z)-prop-1-ene-1,2,3-tricarboxylat [mitochondrion] ⇌ phosphoenolpyruvate [mitochondrion] + cis-aconitate(3-); (1z)-prop-1-ene-1,2,3-tricarboxylat [cytosol]
   Genes: Slc25a1

136. Mitochondrial Carrier (MC) TCDB:2.A.29.7.2
   H+ [cytosol] + succinate [mitochondrion] + cis-aconitate(3-); (1z)-prop-1-ene-1,2,3-tricarboxylat [cytosol] → H+ [mitochondrion] + succinate [cytosol] + cis-aconitate(3-); (1z)-prop-1-ene-1,2,3-tricarboxylat [mitochondrion]
   Genes: Slc25a1

137. Mitochondrial Carrier (MC) TCDB:2.A.29.2.2
   succinate [cytosol] + sulfate [mitochondrion] ⇌ succinate [mitochondrion] + sulfate [cytosol]
   Genes: Slc25a10

138. Malate:sulfate antiport, mitochondrial
   sulfate [mitochondrion] + (s)-malate(2-) [cytosol] ⇌ sulfate [cytosol] + (s)-malate(2-) [mitochondrion]
   Genes: Slc25a10

139. citrate transport, mitochondrial
   citrate [cytosol] + (s)-malate(2-) [mitochondrion] ⇌ citrate [mitochondrion] + (s)-malate(2-) [cytosol]
   Genes: Slc25a1